reduced_model_CF_WT_P2_Bio143 (LewisLabUCSD/iCHO3K): TRANSPORT, EXTRACELLULAR (part 4 of 6)
Organism: an organism or community that the file does not name
931 reactions and 198 genes.

reaction | equation | compartment | EC | gene rule | PMID
Amino Acid-Polyamine-Organocation (APC) TCDB:2.A.3.8.15 | l-tyrosine [cytosol] + l-citrulline [extracellular space] → l-citrulline [cytosol] + l-tyrosine [extracellular space] | several | - | (Slc7a6 or Slc7a9) and Slc3a2 | -
Y+LAT2 Utilized transport | l-citrulline [cytosol] + sodium [extracellular space] + l-phenylalanine [extracellular space] → l-phenylalanine [cytosol] + sodium [cytosol] + l-citrulline [extracellular space] | several | - | Slc7a6 and Slc3a2 | -
Amino Acid-Polyamine-Organocation (APC) TCDB:2.A.3.8.15 | l-cysteine [cytosol] + l-citrulline [extracellular space] → l-citrulline [cytosol] + l-cysteine [extracellular space] | several | - | (Slc7a6 or Slc7a9) and Slc3a2 | -
Y+LAT2 Utilized transport | l-citrulline [cytosol] + sodium [extracellular space] + l-tyrosine [extracellular space] → l-tyrosine [cytosol] + sodium [cytosol] + l-citrulline [extracellular space] | several | - | Slc7a6 and Slc3a2 | -
Amino Acid-Polyamine-Organocation (APC) TCDB:2.A.3.8.15 | l-leucine [cytosol] + l-citrulline [extracellular space] → l-citrulline [cytosol] + l-leucine [extracellular space] | several | - | (Slc7a6 or Slc7a9) and Slc3a2 | -
Y+LAT2 Utilized transport | l-citrulline [cytosol] + l-cysteine [extracellular space] + sodium [extracellular space] → l-cysteine [cytosol] + sodium [cytosol] + l-citrulline [extracellular space] | several | - | Slc7a6 and Slc3a2 | -
Amino Acid-Polyamine-Organocation (APC) TCDB:2.A.3.8.15 | l-proline [cytosol] + l-citrulline [extracellular space] → l-citrulline [cytosol] + l-proline [extracellular space] | several | - | (Slc7a6 or Slc7a9) and Slc3a2 | -
Y+LAT2 Utilized transport | l-citrulline [cytosol] + l-leucine [extracellular space] + sodium [extracellular space] → l-leucine [cytosol] + sodium [cytosol] + l-citrulline [extracellular space] | several | - | Slc7a6 and Slc3a2 | -
Amino Acid-Polyamine-Organocation (APC) TCDB:2.A.3.8.15 | l-valine [cytosol] + l-citrulline [extracellular space] → l-citrulline [cytosol] + l-valine [extracellular space] | several | - | (Slc7a6 or Slc7a9) and Slc3a2 | -
Y+LAT2 Utilized transport | l-citrulline [cytosol] + sodium [extracellular space] + l-proline [extracellular space] → l-proline [cytosol] + sodium [cytosol] + l-citrulline [extracellular space] | several | - | Slc7a6 and Slc3a2 | -
Amino Acid-Polyamine-Organocation (APC) TCDB:2.A.3.8.15 | l-threonine [cytosol] + l-citrulline [extracellular space] → l-citrulline [cytosol] + l-threonine [extracellular space] | several | - | (Slc7a6 or Slc7a9) and Slc3a2 | -
Y+LAT2 Utilized transport | l-citrulline [cytosol] + sodium [extracellular space] + l-valine [extracellular space] → l-valine [cytosol] + sodium [cytosol] + l-citrulline [extracellular space] | several | - | Slc7a6 and Slc3a2 | -
Amino Acid-Polyamine-Organocation (APC) TCDB:2.A.3.8.15 | l-homoserine [cytosol] + l-citrulline [extracellular space] → l-citrulline [cytosol] + l-homoserine [extracellular space] | several | - | (Slc7a6 or Slc7a9) and Slc3a2 | -
Y+LAT2 Utilized transport | l-citrulline [cytosol] + sodium [extracellular space] + l-threonine [extracellular space] → l-threonine [cytosol] + sodium [cytosol] + l-citrulline [extracellular space] | several | - | Slc7a6 and Slc3a2 | -
Amino Acid-Polyamine-Organocation (APC) TCDB:2.A.3.8.15 | l-isoleucine [cytosol] + l-citrulline [extracellular space] → l-citrulline [cytosol] + l-isoleucine [extracellular space] | several | - | (Slc7a6 or Slc7a9) and Slc3a2 | -
Y+LAT2 Utilized transport | l-citrulline [cytosol] + sodium [extracellular space] + l-homoserine [extracellular space] → l-homoserine [cytosol] + sodium [cytosol] + l-citrulline [extracellular space] | several | - | Slc7a6 and Slc3a2 | -
Amino Acid-Polyamine-Organocation (APC) TCDB:2.A.3.8.1 | l-homoserine [cytosol] + glycine [extracellular space] ⇌ glycine [cytosol] + l-homoserine [extracellular space] | several | - | Slc7a5 | -
Amino Acid-Polyamine-Organocation (APC) TCDB:2.A.3.8.1 | l-glutamine [cytosol] + glycine [extracellular space] ⇌ glycine [cytosol] + l-glutamine [extracellular space] | several | - | Slc7a5 | -
L-cysteine/L-glutamine Na-dependent exchange (Gln-L in) | l-cysteine [cytosol] + sodium [extracellular space] + l-glutamine [extracellular space] → l-glutamine [cytosol] + l-cysteine [extracellular space] + sodium [cytosol] | several | - | Slc1a5 | -
L-cysteine/L-glutamine Na-dependent exchange (Cys-L in) | l-glutamine [cytosol] + l-cysteine [extracellular space] + sodium [extracellular space] → l-cysteine [cytosol] + sodium [cytosol] + l-glutamine [extracellular space] | several | - | Slc1a5 | -
L-cysteine transport via diffusion (extracellular to cytosol) | l-cysteine [extracellular space] ⇌ l-cysteine [cytosol] | several | - | Slc43a2 | -
L-serine/L-cysteine Na-dependent exchange (Ser-L in) | l-cysteine [cytosol] + sodium [extracellular space] + l-serine [extracellular space] → l-serine [cytosol] + l-cysteine [extracellular space] + sodium [cytosol] | several | - | Slc1a5 | -
L-serine/L-cysteine Na-dependent exchange (Cys-L in) | l-serine [cytosol] + l-cysteine [extracellular space] + sodium [extracellular space] → l-cysteine [cytosol] + sodium [cytosol] + l-serine [extracellular space] | several | - | Slc1a5 | -
L-cysteine/L-threonine Na-dependent exchange (Thr-L in) | l-cysteine [cytosol] + sodium [extracellular space] + l-threonine [extracellular space] → l-threonine [cytosol] + l-cysteine [extracellular space] + sodium [cytosol] | several | - | Slc1a5 | -
L-cysteine/L-threonine Na-dependent exchange (Cys-L in) | l-threonine [cytosol] + l-cysteine [extracellular space] + sodium [extracellular space] → l-cysteine [cytosol] + sodium [cytosol] + l-threonine [extracellular space] | several | - | Slc1a5 | -
Amino Acid-Polyamine-Organocation (APC) TCDB:2.A.3.8.1 | l-cysteine [cytosol] + l-serine [extracellular space] ⇌ l-serine [cytosol] + l-cysteine [extracellular space] | several | - | Slc7a5 | -
Amino Acid-Polyamine-Organocation (APC) TCDB:2.A.3.8.1 | l-cysteine [cytosol] + l-tryptophan [extracellular space] ⇌ l-tryptophan [cytosol] + l-cysteine [extracellular space] | several | - | Slc7a5 | -
Amino Acid-Polyamine-Organocation (APC) TCDB:2.A.3.8.1 | l-cysteine [cytosol] + l-tyrosine [extracellular space] ⇌ l-tyrosine [cytosol] + l-cysteine [extracellular space] | several | - | Slc7a5 | -
Amino Acid-Polyamine-Organocation (APC) TCDB:2.A.3.8.1 | l-leucine [cytosol] + l-cysteine [extracellular space] ⇌ l-cysteine [cytosol] + l-leucine [extracellular space] | several | - | Slc7a5 and Slc3a2 | -
Amino Acid-Polyamine-Organocation (APC) TCDB:2.A.3.8.1 | l-proline [cytosol] + l-cysteine [extracellular space] ⇌ l-cysteine [cytosol] + l-proline [extracellular space] | several | - | Slc7a5 and Slc3a2 | -
Amino Acid-Polyamine-Organocation (APC) TCDB:2.A.3.8.1 | l-valine [cytosol] + l-cysteine [extracellular space] ⇌ l-cysteine [cytosol] + l-valine [extracellular space] | several | - | Slc7a5 and Slc3a2 | -
Amino Acid-Polyamine-Organocation (APC) TCDB:2.A.3.8.1 | l-threonine [cytosol] + l-cysteine [extracellular space] ⇌ l-cysteine [cytosol] + l-threonine [extracellular space] | several | - | Slc7a5 and Slc3a2 | -
Amino Acid-Polyamine-Organocation (APC) TCDB:2.A.3.8.1 | l-homoserine [cytosol] + l-cysteine [extracellular space] ⇌ l-cysteine [cytosol] + l-homoserine [extracellular space] | several | - | Slc7a5 and Slc3a2 | -
Amino Acid-Polyamine-Organocation (APC) TCDB:2.A.3.8.1 | l-isoleucine [cytosol] + l-cysteine [extracellular space] ⇌ l-cysteine [cytosol] + l-isoleucine [extracellular space] | several | - | Slc7a5 and Slc3a2 | -
Y+LAT2 Utilized transport | l-cysteine [cytosol] + glycine [extracellular space] + sodium [extracellular space] → glycine [cytosol] + l-cysteine [extracellular space] + sodium [cytosol] | several | - | Slc7a6 and Slc3a2 | -
Y+LAT2 Utilized transport | glycine [cytosol] + l-cysteine [extracellular space] + sodium [extracellular space] → l-cysteine [cytosol] + glycine [extracellular space] + sodium [cytosol] | several | - | Slc7a6 and Slc3a2 | -
Y+LAT2 Utilized transport | l-cysteine [cytosol] + sodium [extracellular space] + l-methionine [extracellular space] → l-methionine [cytosol] + l-cysteine [extracellular space] + sodium [cytosol] | several | - | Slc7a6 and Slc3a2 | -
Y+LAT2 Utilized transport | l-methionine [cytosol] + l-cysteine [extracellular space] + sodium [extracellular space] → l-cysteine [cytosol] + sodium [cytosol] + l-methionine [extracellular space] | several | - | Slc7a6 and Slc3a2 | -
Y+LAT2 Utilized transport | l-cysteine [cytosol] + sodium [extracellular space] + l-tryptophan [extracellular space] → l-tryptophan [cytosol] + l-cysteine [extracellular space] + sodium [cytosol] | several | - | Slc7a6 and Slc3a2 | -
Y+LAT2 Utilized transport | l-tryptophan [cytosol] + l-cysteine [extracellular space] + sodium [extracellular space] → l-cysteine [cytosol] + sodium [cytosol] + l-tryptophan [extracellular space] | several | - | Slc7a6 and Slc3a2 | -
Y+LAT2 Utilized transport | l-cysteine [cytosol] + sodium [extracellular space] + l-phenylalanine [extracellular space] → l-phenylalanine [cytosol] + l-cysteine [extracellular space] + sodium [cytosol] | several | - | Slc7a6 and Slc3a2 | -
Y+LAT2 Utilized transport | l-phenylalanine [cytosol] + l-cysteine [extracellular space] + sodium [extracellular space] → l-cysteine [cytosol] + sodium [cytosol] + l-phenylalanine [extracellular space] | several | - | Slc7a6 and Slc3a2 | -
Y+LAT2 Utilized transport | l-cysteine [cytosol] + sodium [extracellular space] + l-tyrosine [extracellular space] → l-tyrosine [cytosol] + l-cysteine [extracellular space] + sodium [cytosol] | several | - | Slc7a6 and Slc3a2 | -
Y+LAT2 Utilized transport | l-tyrosine [cytosol] + l-cysteine [extracellular space] + sodium [extracellular space] → l-cysteine [cytosol] + sodium [cytosol] + l-tyrosine [extracellular space] | several | - | Slc7a6 and Slc3a2 | -
Y+LAT2 Utilized transport | l-cysteine [cytosol] + l-leucine [extracellular space] + sodium [extracellular space] → l-leucine [cytosol] + l-cysteine [extracellular space] + sodium [cytosol] | several | - | Slc7a6 and Slc3a2 | -
Y+LAT2 Utilized transport | l-leucine [cytosol] + l-cysteine [extracellular space] + sodium [extracellular space] → l-cysteine [cytosol] + l-leucine [extracellular space] + sodium [cytosol] | several | - | Slc7a6 and Slc3a2 | -
Y+LAT2 Utilized transport | l-cysteine [cytosol] + sodium [extracellular space] + l-proline [extracellular space] → l-proline [cytosol] + l-cysteine [extracellular space] + sodium [cytosol] | several | - | Slc7a6 and Slc3a2 | -
Y+LAT2 Utilized transport | l-proline [cytosol] + l-cysteine [extracellular space] + sodium [extracellular space] → l-cysteine [cytosol] + sodium [cytosol] + l-proline [extracellular space] | several | - | Slc7a6 and Slc3a2 | -
Y+LAT2 Utilized transport | l-cysteine [cytosol] + sodium [extracellular space] + l-valine [extracellular space] → l-valine [cytosol] + l-cysteine [extracellular space] + sodium [cytosol] | several | - | Slc7a6 and Slc3a2 | -
Y+LAT2 Utilized transport | l-valine [cytosol] + l-cysteine [extracellular space] + sodium [extracellular space] → l-cysteine [cytosol] + sodium [cytosol] + l-valine [extracellular space] | several | - | Slc7a6 and Slc3a2 | -
Y+LAT2 Utilized transport | l-cysteine [cytosol] + sodium [extracellular space] + l-homoserine [extracellular space] → l-homoserine [cytosol] + l-cysteine [extracellular space] + sodium [cytosol] | several | - | Slc7a6 and Slc3a2 | -
Y+LAT2 Utilized transport | l-homoserine [cytosol] + l-cysteine [extracellular space] + sodium [extracellular space] → l-cysteine [cytosol] + sodium [cytosol] + l-homoserine [extracellular space] | several | - | Slc7a6 and Slc3a2 | -
Y+LAT2 Utilized transport | l-cysteine [cytosol] + sodium [extracellular space] + l-isoleucine [extracellular space] → l-isoleucine [cytosol] + l-cysteine [extracellular space] + sodium [cytosol] | several | - | Slc7a6 and Slc3a2 | -
Y+LAT2 Utilized transport | l-isoleucine [cytosol] + l-cysteine [extracellular space] + sodium [extracellular space] → l-cysteine [cytosol] + sodium [cytosol] + l-isoleucine [extracellular space] | several | - | Slc7a6 and Slc3a2 | -
Amino Acid-Polyamine-Organocation (APC) TCDB:2.A.3.8.15 | l-cysteine [cytosol] + l-lysinium(1+) [extracellular space] → l-lysinium(1+) [cytosol] + l-cysteine [extracellular space] | several | - | (Slc7a6 or Slc7a9) and Slc3a2 | -
Y+LAT2 Utilized transport | l-lysinium(1+) [cytosol] + l-cysteine [extracellular space] + sodium [extracellular space] → l-cysteine [cytosol] + sodium [cytosol] + l-lysinium(1+) [extracellular space] | several | - | Slc7a6 and Slc3a2 | -
Amino Acid-Polyamine-Organocation (APC) TCDB:2.A.3.8.15 | ornithine [extracellular space] + l-cysteine [cytosol] → ornithine [cytosol] + l-cysteine [extracellular space] | several | - | (Slc7a6 or Slc7a9) and Slc3a2 | -
Y+LAT2 Utilized transport | ornithine [cytosol] + l-cysteine [extracellular space] + sodium [extracellular space] → ornithine [extracellular space] + l-cysteine [cytosol] + sodium [cytosol] | several | - | Slc7a6 and Slc3a2 | -
Amino Acid-Polyamine-Organocation (APC) TCDB:2.A.3.8.15 | l-cysteine [cytosol] + l-histidine [extracellular space] → l-histidine [cytosol] + l-cysteine [extracellular space] | several | - | (Slc7a6 or Slc7a9) and Slc3a2 | -
Y+LAT2 Utilized transport | l-histidine [cytosol] + l-cysteine [extracellular space] + sodium [extracellular space] → l-cysteine [cytosol] + sodium [cytosol] + l-histidine [extracellular space] | several | - | Slc7a6 and Slc3a2 | -
Y+LAT2 Utilized transport | ornithine [extracellular space] + l-histidine [cytosol] ⇌ ornithine [cytosol] + l-histidine [extracellular space] | several | - | Slc7a6 and Slc3a2 | -
Amino Acid-Polyamine-Organocation (APC) TCDB:2.A.3.8.15 | glycine [cytosol] + l-histidine [extracellular space] → l-histidine [cytosol] + glycine [extracellular space] | several | - | (Slc7a6 or Slc7a9) and Slc3a2 | -
glycine transport via sodium symport | glycine [extracellular space] + sodium [extracellular space] → glycine [cytosol] + sodium [cytosol] | several | - | Slc38a1 or Slc38a2 or Slc38a4 | -
Amino Acid-Polyamine-Organocation (APC) TCDB:2.A.3.8.1 | l-methionine [cytosol] + glycine [extracellular space] ⇌ glycine [cytosol] + l-methionine [extracellular space] | several | - | Slc7a5 | -
Amino Acid-Polyamine-Organocation (APC) TCDB:2.A.3.8.1 | l-tryptophan [cytosol] + glycine [extracellular space] ⇌ glycine [cytosol] + l-tryptophan [extracellular space] | several | - | Slc7a5 | -
Amino Acid-Polyamine-Organocation (APC) TCDB:2.A.3.8.1 | l-tyrosine [cytosol] + glycine [extracellular space] ⇌ glycine [cytosol] + l-tyrosine [extracellular space] | several | - | Slc7a5 | -
Amino Acid-Polyamine-Organocation (APC) TCDB:2.A.3.8.1 | l-leucine [cytosol] + glycine [extracellular space] ⇌ glycine [cytosol] + l-leucine [extracellular space] | several | - | Slc7a5 | -
Amino Acid-Polyamine-Organocation (APC) TCDB:2.A.3.8.1 | l-proline [cytosol] + glycine [extracellular space] ⇌ glycine [cytosol] + l-proline [extracellular space] | several | - | Slc7a5 | -
Amino Acid-Polyamine-Organocation (APC) TCDB:2.A.3.8.1 | l-valine [cytosol] + glycine [extracellular space] ⇌ glycine [cytosol] + l-valine [extracellular space] | several | - | Slc7a5 | -
Amino Acid-Polyamine-Organocation (APC) TCDB:2.A.3.8.1 | l-isoleucine [cytosol] + glycine [extracellular space] ⇌ glycine [cytosol] + l-isoleucine [extracellular space] | several | - | Slc7a5 | -
Y+LAT2 Utilized transport | glycine [cytosol] + sodium [extracellular space] + l-glutamine [extracellular space] → l-glutamine [cytosol] + glycine [extracellular space] + sodium [cytosol] | several | - | Slc7a6 and Slc3a2 | -
L-serine/L-glutamine Na-dependent exchange (Ser-L in) | l-glutamine [cytosol] + sodium [extracellular space] + l-serine [extracellular space] → l-serine [cytosol] + sodium [cytosol] + l-glutamine [extracellular space] | several | - | Slc1a5 | -
L-serine/L-glutamine Na-dependent exchange (Gln-L in) | l-serine [cytosol] + sodium [extracellular space] + l-glutamine [extracellular space] → l-glutamine [cytosol] + sodium [cytosol] + l-serine [extracellular space] | several | - | Slc1a5 | -
L-threonine/L-glutamine Na-dependent exchange (Thr-L in) | l-glutamine [cytosol] + sodium [extracellular space] + l-threonine [extracellular space] → l-threonine [cytosol] + sodium [cytosol] + l-glutamine [extracellular space] | several | - | Slc1a5 | -
L-glutamine transport via sodium symport | sodium [extracellular space] + l-glutamine [extracellular space] → l-glutamine [cytosol] + sodium [cytosol] | several | - | Slc38a1 or Slc38a2 or Slc38a4 | -
Amino Acid-Polyamine-Organocation (APC) TCDB:2.A.3.8.1 | l-methionine [cytosol] + l-glutamine [extracellular space] ⇌ l-glutamine [cytosol] + l-methionine [extracellular space] | several | - | Slc7a5 | -
Amino Acid-Polyamine-Organocation (APC) TCDB:2.A.3.8.1 | l-tryptophan [cytosol] + l-glutamine [extracellular space] ⇌ l-glutamine [cytosol] + l-tryptophan [extracellular space] | several | - | Slc7a5 | -
Amino Acid-Polyamine-Organocation (APC) TCDB:2.A.3.8.1 | l-tyrosine [cytosol] + l-glutamine [extracellular space] ⇌ l-glutamine [cytosol] + l-tyrosine [extracellular space] | several | - | Slc7a5 | -
Amino Acid-Polyamine-Organocation (APC) TCDB:2.A.3.8.1 | l-leucine [cytosol] + l-glutamine [extracellular space] ⇌ l-glutamine [cytosol] + l-leucine [extracellular space] | several | - | Slc7a5 | -
Amino Acid-Polyamine-Organocation (APC) TCDB:2.A.3.8.1 | l-proline [cytosol] + l-glutamine [extracellular space] ⇌ l-glutamine [cytosol] + l-proline [extracellular space] | several | - | Slc7a5 | -
Amino Acid-Polyamine-Organocation (APC) TCDB:2.A.3.8.1 | l-valine [cytosol] + l-glutamine [extracellular space] ⇌ l-glutamine [cytosol] + l-valine [extracellular space] | several | - | Slc7a5 | -
Amino Acid-Polyamine-Organocation (APC) TCDB:2.A.3.8.1 | l-homoserine [cytosol] + l-glutamine [extracellular space] ⇌ l-glutamine [cytosol] + l-homoserine [extracellular space] | several | - | Slc7a5 | -
Amino Acid-Polyamine-Organocation (APC) TCDB:2.A.3.8.1 | l-isoleucine [cytosol] + l-glutamine [extracellular space] ⇌ l-glutamine [cytosol] + l-isoleucine [extracellular space] | several | - | Slc7a5 | -
Y+LAT2 Utilized transport | l-glutamine [cytosol] + glycine [extracellular space] + sodium [extracellular space] → glycine [cytosol] + sodium [cytosol] + l-glutamine [extracellular space] | several | - | Slc7a6 and Slc3a2 | -
L-threonine/L-glutamine Na-dependent exchange (Gln-L in) | l-threonine [cytosol] + sodium [extracellular space] + l-glutamine [extracellular space] → l-glutamine [cytosol] + sodium [cytosol] + l-threonine [extracellular space] | several | - | Slc1a5 | -
Y+LAT2 Utilized transport | l-glutamine [cytosol] + sodium [extracellular space] + l-methionine [extracellular space] → l-methionine [cytosol] + sodium [cytosol] + l-glutamine [extracellular space] | several | - | Slc7a6 and Slc3a2 | -
Y+LAT2 Utilized transport | l-methionine [cytosol] + sodium [extracellular space] + l-glutamine [extracellular space] → l-glutamine [cytosol] + sodium [cytosol] + l-methionine [extracellular space] | several | - | Slc7a6 and Slc3a2 | -
Y+LAT2 Utilized transport | l-glutamine [cytosol] + sodium [extracellular space] + l-tryptophan [extracellular space] → l-tryptophan [cytosol] + sodium [cytosol] + l-glutamine [extracellular space] | several | - | Slc7a6 and Slc3a2 | -
Y+LAT2 Utilized transport | l-tryptophan [cytosol] + sodium [extracellular space] + l-glutamine [extracellular space] → l-glutamine [cytosol] + sodium [cytosol] + l-tryptophan [extracellular space] | several | - | Slc7a6 and Slc3a2 | -
Y+LAT2 Utilized transport | l-glutamine [cytosol] + sodium [extracellular space] + l-phenylalanine [extracellular space] → l-phenylalanine [cytosol] + sodium [cytosol] + l-glutamine [extracellular space] | several | - | Slc7a6 and Slc3a2 | -
Y+LAT2 Utilized transport | l-phenylalanine [cytosol] + sodium [extracellular space] + l-glutamine [extracellular space] → l-glutamine [cytosol] + sodium [cytosol] + l-phenylalanine [extracellular space] | several | - | Slc7a6 and Slc3a2 | -
Y+LAT2 Utilized transport | l-glutamine [cytosol] + sodium [extracellular space] + l-tyrosine [extracellular space] → l-tyrosine [cytosol] + sodium [cytosol] + l-glutamine [extracellular space] | several | - | Slc7a6 and Slc3a2 | -
Y+LAT2 Utilized transport | l-tyrosine [cytosol] + sodium [extracellular space] + l-glutamine [extracellular space] → l-glutamine [cytosol] + sodium [cytosol] + l-tyrosine [extracellular space] | several | - | Slc7a6 and Slc3a2 | -
Y+LAT2 Utilized transport | l-glutamine [cytosol] + l-leucine [extracellular space] + sodium [extracellular space] → l-leucine [cytosol] + sodium [cytosol] + l-glutamine [extracellular space] | several | - | Slc7a6 and Slc3a2 | -
Y+LAT2 Utilized transport | l-leucine [cytosol] + sodium [extracellular space] + l-glutamine [extracellular space] → l-glutamine [cytosol] + l-leucine [extracellular space] + sodium [cytosol] | several | - | Slc7a6 and Slc3a2 | -
Y+LAT2 Utilized transport | l-glutamine [cytosol] + sodium [extracellular space] + l-proline [extracellular space] → l-proline [cytosol] + sodium [cytosol] + l-glutamine [extracellular space] | several | - | Slc7a6 and Slc3a2 | -
Y+LAT2 Utilized transport | l-proline [cytosol] + sodium [extracellular space] + l-glutamine [extracellular space] → l-glutamine [cytosol] + sodium [cytosol] + l-proline [extracellular space] | several | - | Slc7a6 and Slc3a2 | -
Y+LAT2 Utilized transport | l-glutamine [cytosol] + sodium [extracellular space] + l-valine [extracellular space] → l-valine [cytosol] + sodium [cytosol] + l-glutamine [extracellular space] | several | - | Slc7a6 and Slc3a2 | -
Y+LAT2 Utilized transport | l-valine [cytosol] + sodium [extracellular space] + l-glutamine [extracellular space] → l-glutamine [cytosol] + sodium [cytosol] + l-valine [extracellular space] | several | - | Slc7a6 and Slc3a2 | -
Y+LAT2 Utilized transport | l-glutamine [cytosol] + sodium [extracellular space] + l-homoserine [extracellular space] → l-homoserine [cytosol] + sodium [cytosol] + l-glutamine [extracellular space] | several | - | Slc7a6 and Slc3a2 | -
Y+LAT2 Utilized transport | l-homoserine [cytosol] + sodium [extracellular space] + l-glutamine [extracellular space] → l-glutamine [cytosol] + sodium [cytosol] + l-homoserine [extracellular space] | several | - | Slc7a6 and Slc3a2 | -
Y+LAT2 Utilized transport | l-glutamine [cytosol] + sodium [extracellular space] + l-isoleucine [extracellular space] → l-isoleucine [cytosol] + sodium [cytosol] + l-glutamine [extracellular space] | several | - | Slc7a6 and Slc3a2 | -
Y+LAT2 Utilized transport | l-isoleucine [cytosol] + sodium [extracellular space] + l-glutamine [extracellular space] → l-glutamine [cytosol] + sodium [cytosol] + l-isoleucine [extracellular space] | several | - | Slc7a6 and Slc3a2 | -
Amino Acid-Polyamine-Organocation (APC) TCDB:2.A.3.8.15 | l-glutamine [cytosol] + l-lysinium(1+) [extracellular space] → l-lysinium(1+) [cytosol] + l-glutamine [extracellular space] | several | - | (Slc7a6 or Slc7a9) and Slc3a2 | -
Y+LAT2 Utilized transport | l-lysinium(1+) [cytosol] + sodium [extracellular space] + l-glutamine [extracellular space] → l-glutamine [cytosol] + sodium [cytosol] + l-lysinium(1+) [extracellular space] | several | - | Slc7a6 and Slc3a2 | -
Amino Acid-Polyamine-Organocation (APC) TCDB:2.A.3.8.15 | l-glutamine [cytosol] + ornithine [extracellular space] → ornithine [cytosol] + l-glutamine [extracellular space] | several | - | (Slc7a6 or Slc7a9) and Slc3a2 | -
Y+LAT2 Utilized transport | ornithine [cytosol] + sodium [extracellular space] + l-glutamine [extracellular space] → l-glutamine [cytosol] + ornithine [extracellular space] + sodium [cytosol] | several | - | Slc7a6 and Slc3a2 | -
Amino Acid-Polyamine-Organocation (APC) TCDB:2.A.3.8.15 | l-glutamine [cytosol] + l-histidine [extracellular space] → l-histidine [cytosol] + l-glutamine [extracellular space] | several | - | (Slc7a6 or Slc7a9) and Slc3a2 | -
Y+LAT2 Utilized transport | l-histidine [cytosol] + sodium [extracellular space] + l-glutamine [extracellular space] → l-glutamine [cytosol] + sodium [cytosol] + l-histidine [extracellular space] | several | - | Slc7a6 and Slc3a2 | -
Amino Acid-Polyamine-Organocation (APC) TCDB:2.A.3.8.15 | l-serine [cytosol] + l-histidine [extracellular space] → l-histidine [cytosol] + l-serine [extracellular space] | several | - | (Slc7a6 or Slc7a9) and Slc3a2 | -
Y+LAT2 Utilized transport | l-histidine [cytosol] + glycine [extracellular space] + sodium [extracellular space] → glycine [cytosol] + sodium [cytosol] + l-histidine [extracellular space] | several | - | Slc7a6 and Slc3a2 | -
Y+LAT2 Utilized transport | glycine [cytosol] + sodium [extracellular space] + l-serine [extracellular space] → l-serine [cytosol] + glycine [extracellular space] + sodium [cytosol] | several | - | Slc7a6 and Slc3a2 | -
Y+LAT2 Utilized transport | l-serine [cytosol] + glycine [extracellular space] + sodium [extracellular space] → glycine [cytosol] + sodium [cytosol] + l-serine [extracellular space] | several | - | Slc7a6 and Slc3a2 | -
Y+LAT2 Utilized transport | glycine [cytosol] + sodium [extracellular space] + l-methionine [extracellular space] → l-methionine [cytosol] + glycine [extracellular space] + sodium [cytosol] | several | - | Slc7a6 and Slc3a2 | -
Y+LAT2 Utilized transport | l-methionine [cytosol] + glycine [extracellular space] + sodium [extracellular space] → glycine [cytosol] + sodium [cytosol] + l-methionine [extracellular space] | several | - | Slc7a6 and Slc3a2 | -
Y+LAT2 Utilized transport | glycine [cytosol] + sodium [extracellular space] + l-tryptophan [extracellular space] → l-tryptophan [cytosol] + glycine [extracellular space] + sodium [cytosol] | several | - | Slc7a6 and Slc3a2 | -
Y+LAT2 Utilized transport | l-tryptophan [cytosol] + glycine [extracellular space] + sodium [extracellular space] → glycine [cytosol] + sodium [cytosol] + l-tryptophan [extracellular space] | several | - | Slc7a6 and Slc3a2 | -
Y+LAT2 Utilized transport | glycine [cytosol] + sodium [extracellular space] + l-phenylalanine [extracellular space] → l-phenylalanine [cytosol] + glycine [extracellular space] + sodium [cytosol] | several | - | Slc7a6 and Slc3a2 | -
Y+LAT2 Utilized transport | l-phenylalanine [cytosol] + glycine [extracellular space] + sodium [extracellular space] → glycine [cytosol] + sodium [cytosol] + l-phenylalanine [extracellular space] | several | - | Slc7a6 and Slc3a2 | -
Y+LAT2 Utilized transport | glycine [cytosol] + sodium [extracellular space] + l-tyrosine [extracellular space] → l-tyrosine [cytosol] + glycine [extracellular space] + sodium [cytosol] | several | - | Slc7a6 and Slc3a2 | -
Y+LAT2 Utilized transport | l-tyrosine [cytosol] + glycine [extracellular space] + sodium [extracellular space] → glycine [cytosol] + sodium [cytosol] + l-tyrosine [extracellular space] | several | - | Slc7a6 and Slc3a2 | -
Y+LAT2 Utilized transport | glycine [cytosol] + l-leucine [extracellular space] + sodium [extracellular space] → l-leucine [cytosol] + glycine [extracellular space] + sodium [cytosol] | several | - | Slc7a6 and Slc3a2 | -
Y+LAT2 Utilized transport | l-leucine [cytosol] + glycine [extracellular space] + sodium [extracellular space] → glycine [cytosol] + l-leucine [extracellular space] + sodium [cytosol] | several | - | Slc7a6 and Slc3a2 | -
Y+LAT2 Utilized transport | glycine [cytosol] + sodium [extracellular space] + l-proline [extracellular space] → l-proline [cytosol] + glycine [extracellular space] + sodium [cytosol] | several | - | Slc7a6 and Slc3a2 | -
Y+LAT2 Utilized transport | l-proline [cytosol] + glycine [extracellular space] + sodium [extracellular space] → glycine [cytosol] + sodium [cytosol] + l-proline [extracellular space] | several | - | Slc7a6 and Slc3a2 | -
Y+LAT2 Utilized transport | glycine [cytosol] + sodium [extracellular space] + l-valine [extracellular space] → l-valine [cytosol] + glycine [extracellular space] + sodium [cytosol] | several | - | Slc7a6 and Slc3a2 | -
Y+LAT2 Utilized transport | l-valine [cytosol] + glycine [extracellular space] + sodium [extracellular space] → glycine [cytosol] + sodium [cytosol] + l-valine [extracellular space] | several | - | Slc7a6 and Slc3a2 | -
Y+LAT2 Utilized transport | glycine [cytosol] + sodium [extracellular space] + l-threonine [extracellular space] → l-threonine [cytosol] + glycine [extracellular space] + sodium [cytosol] | several | - | Slc7a6 and Slc3a2 | -
Y+LAT2 Utilized transport | l-threonine [cytosol] + glycine [extracellular space] + sodium [extracellular space] → glycine [cytosol] + sodium [cytosol] + l-threonine [extracellular space] | several | - | Slc7a6 and Slc3a2 | -
Y+LAT2 Utilized transport | glycine [cytosol] + sodium [extracellular space] + l-homoserine [extracellular space] → l-homoserine [cytosol] + glycine [extracellular space] + sodium [cytosol] | several | - | Slc7a6 and Slc3a2 | -
Y+LAT2 Utilized transport | l-homoserine [cytosol] + glycine [extracellular space] + sodium [extracellular space] → glycine [cytosol] + sodium [cytosol] + l-homoserine [extracellular space] | several | - | Slc7a6 and Slc3a2 | -
Y+LAT2 Utilized transport | glycine [cytosol] + sodium [extracellular space] + l-isoleucine [extracellular space] → l-isoleucine [cytosol] + glycine [extracellular space] + sodium [cytosol] | several | - | Slc7a6 and Slc3a2 | -
Y+LAT2 Utilized transport | l-isoleucine [cytosol] + glycine [extracellular space] + sodium [extracellular space] → glycine [cytosol] + sodium [cytosol] + l-isoleucine [extracellular space] | several | - | Slc7a6 and Slc3a2 | -
Amino Acid-Polyamine-Organocation (APC) TCDB:2.A.3.8.15 | glycine [cytosol] + l-lysinium(1+) [extracellular space] → l-lysinium(1+) [cytosol] + glycine [extracellular space] | several | - | Slc7a6 and Slc3a2 | -
Y+LAT2 Utilized transport | l-lysinium(1+) [cytosol] + glycine [extracellular space] + sodium [extracellular space] → glycine [cytosol] + sodium [cytosol] + l-lysinium(1+) [extracellular space] | several | - | Slc7a6 and Slc3a2 | -
Amino Acid-Polyamine-Organocation (APC) TCDB:2.A.3.8.15 | ornithine [extracellular space] + glycine [cytosol] → ornithine [cytosol] + glycine [extracellular space] | several | - | (Slc7a6 or Slc7a9) and Slc3a2 | -
Y+LAT2 Utilized transport | ornithine [cytosol] + glycine [extracellular space] + sodium [extracellular space] → ornithine [extracellular space] + glycine [cytosol] + sodium [cytosol] | several | - | Slc7a6 and Slc3a2 | -
Y+LAT2 Utilized transport | ornithine [cytosol] + l-lysinium(1+) [extracellular space] ⇌ ornithine [extracellular space] + l-lysinium(1+) [cytosol] | several | - | Slc7a6 and Slc3a2 | -
Y+LAT2 Utilized transport | l-lysinium(1+) [cytosol] + sodium [extracellular space] + l-methionine [extracellular space] → l-methionine [cytosol] + sodium [cytosol] + l-lysinium(1+) [extracellular space] | several | - | Slc7a6 and Slc3a2 | -
Amino Acid-Polyamine-Organocation (APC) TCDB:2.A.3.8.15 | l-serine [cytosol] + l-lysinium(1+) [extracellular space] → l-lysinium(1+) [cytosol] + l-serine [extracellular space] | several | - | (Slc7a6 or Slc7a9) and Slc3a2 | -
Y+LAT2 Utilized transport | l-lysinium(1+) [cytosol] + sodium [extracellular space] + l-tryptophan [extracellular space] → l-tryptophan [cytosol] + sodium [cytosol] + l-lysinium(1+) [extracellular space] | several | - | Slc7a6 and Slc3a2 | -
Amino Acid-Polyamine-Organocation (APC) TCDB:2.A.3.8.15 | l-methionine [cytosol] + l-lysinium(1+) [extracellular space] → l-lysinium(1+) [cytosol] + l-methionine [extracellular space] | several | - | (Slc7a6 or Slc7a9) and Slc3a2 | -
Y+LAT2 Utilized transport | l-lysinium(1+) [cytosol] + sodium [extracellular space] + l-phenylalanine [extracellular space] → l-phenylalanine [cytosol] + sodium [cytosol] + l-lysinium(1+) [extracellular space] | several | - | Slc7a6 and Slc3a2 | -
Amino Acid-Polyamine-Organocation (APC) TCDB:2.A.3.8.15 | l-tryptophan [cytosol] + l-lysinium(1+) [extracellular space] → l-lysinium(1+) [cytosol] + l-tryptophan [extracellular space] | several | - | (Slc7a6 or Slc7a9) and Slc3a2 | -
Y+LAT2 Utilized transport | l-lysinium(1+) [cytosol] + sodium [extracellular space] + l-tyrosine [extracellular space] → l-tyrosine [cytosol] + sodium [cytosol] + l-lysinium(1+) [extracellular space] | several | - | Slc7a6 and Slc3a2 | -
Amino Acid-Polyamine-Organocation (APC) TCDB:2.A.3.8.15 | l-phenylalanine [cytosol] + l-lysinium(1+) [extracellular space] → l-lysinium(1+) [cytosol] + l-phenylalanine [extracellular space] | several | - | (Slc7a6 or Slc7a9) and Slc3a2 | -
Y+LAT2 Utilized transport | l-lysinium(1+) [cytosol] + sodium [extracellular space] + l-proline [extracellular space] → l-proline [cytosol] + sodium [cytosol] + l-lysinium(1+) [extracellular space] | several | - | Slc7a6 and Slc3a2 | -
Amino Acid-Polyamine-Organocation (APC) TCDB:2.A.3.8.15 | l-tyrosine [cytosol] + l-lysinium(1+) [extracellular space] → l-lysinium(1+) [cytosol] + l-tyrosine [extracellular space] | several | - | (Slc7a6 or Slc7a9) and Slc3a2 | -
Y+LAT2 Utilized transport | l-lysinium(1+) [cytosol] + sodium [extracellular space] + l-valine [extracellular space] → l-valine [cytosol] + sodium [cytosol] + l-lysinium(1+) [extracellular space] | several | - | Slc7a6 and Slc3a2 | -
Amino Acid-Polyamine-Organocation (APC) TCDB:2.A.3.8.15 | l-leucine [cytosol] + l-lysinium(1+) [extracellular space] → l-lysinium(1+) [cytosol] + l-leucine [extracellular space] | several | - | (Slc7a6 or Slc7a9) and Slc3a2 | -
transport of L-Isoleucine by LAT1 in association with 4F2hc, across the apical surface of the memebranes and Amino Acid-Polyamine-Organocation (APC) TCDB:2.A.3.8.1 | l-leucine [cytosol] + l-isoleucine [extracellular space] ⇌ l-isoleucine [cytosol] + l-leucine [extracellular space] | several | - | Slc7a5 and Slc3a2 | -
L-isoleucine transport via diffusion (extracellular to cytosol) | l-isoleucine [extracellular space] ⇌ l-isoleucine [cytosol] | several | - | Slc43a1 or Slc43a2 | -
Amino Acid-Polyamine-Organocation (APC) TCDB:2.A.3.8.1 | l-isoleucine [cytosol] + l-serine [extracellular space] ⇌ l-serine [cytosol] + l-isoleucine [extracellular space] | several | - | Slc7a5 | -
Amino Acid-Polyamine-Organocation (APC) TCDB:2.A.3.8.1 | l-isoleucine [cytosol] + l-methionine [extracellular space] ⇌ l-methionine [cytosol] + l-isoleucine [extracellular space] | several | - | Slc7a5 | -
Amino Acid-Polyamine-Organocation (APC) TCDB:2.A.3.8.1 | l-isoleucine [cytosol] + l-tryptophan [extracellular space] ⇌ l-tryptophan [cytosol] + l-isoleucine [extracellular space] | several | - | Slc7a5 | -
Amino Acid-Polyamine-Organocation (APC) TCDB:2.A.3.8.1 | l-isoleucine [cytosol] + l-tyrosine [extracellular space] ⇌ l-tyrosine [cytosol] + l-isoleucine [extracellular space] | several | - | Slc7a5 | -